Omega-3 fatty acid metabolism in Homo sapiens
Subsystem of MCF7_ecModel (SysBioChalmers/EnzymeConstrained_humanModels), a genome-scale metabolic model of Homo sapiens. It holds 35 reactions and 21 genes.

1. (arm) (arm_HMR_2472)
   H+ + linolenoyl-CoA + NADPH + O2 → pmet_HMR_2472  (cytosol)
   Genes: FADS2 or FADS1 or FADS3

2. (arm) (arm_HMR_2475)
   (6Z,9Z,12Z,15Z)-octadecatetraenoyl-CoA + malonyl-CoA → pmet_HMR_2475  (cytosol)
   Genes: ELOVL5 or ELOVL1 or ELOVL4 or ELOVL7 or ELOVL6 or ELOVL2

3. (No1) (HMR_2478No1)
   3-keto-eicosa-8,11,14,17-all-cis-tetraenoyl-CoA [cytosol] + H+ [cytosol] + NADPH [cytosol] + 4.78927e-05 prot_Q53GQ0 [extracellular] → 3(S)-hydroxy-all-cis-8,11,14,17-eicosatetraenoyl-CoA [cytosol] + NADP+ [cytosol]
   Genes: HSD17B12

4. (arm) (arm_HMR_2480)
   3(S)-hydroxy-all-cis-8,11,14,17-eicosatetraenoyl-CoA → pmet_HMR_2480  (cytosol)
   Genes: HACD3 or HIGD2A or HACD1 or HACD2

5. (No1) (HMR_2482No1)
   eicosa-(2E,8Z,11Z,14Z,17Z)-pentaenoyl-CoA [cytosol] + H+ [cytosol] + NADPH [cytosol] + 0.00162443 prot_Q9NZ01 [extracellular] → (8Z,11Z,14Z,17Z)-eicosatetraenoyl-CoA [cytosol] + NADP+ [cytosol]
   Genes: TECR

6. (arm) (arm_HMR_2484)
   (8Z,11Z,14Z,17Z)-eicosatetraenoyl-CoA + H+ + NADPH + O2 → pmet_HMR_2484  (cytosol)
   Genes: FADS2 or FADS1 or FADS3

7. (arm) (arm_HMR_2515)
   (8Z,11Z,14Z,17Z)-eicosatetraenoyl-CoA + malonyl-CoA → pmet_HMR_2515  (cytosol)
   Genes: ELOVL5 or ELOVL1 or ELOVL4 or ELOVL7 or ELOVL6 or ELOVL2

8. (arm) (arm_HMR_2486)
   (5Z,8Z,11Z,14Z,17Z)-eicosapentaenoyl-CoA + malonyl-CoA → pmet_HMR_2486  (cytosol)
   Genes: ELOVL5 or ELOVL1 or ELOVL4 or ELOVL7 or ELOVL6 or ELOVL2

9. (No1) (HMR_2489No1)
   3-oxo-docosa-7,10,13,16,19-all-cis-pentaenoyl-CoA [cytosol] + H+ [cytosol] + NADPH [cytosol] + 4.78927e-05 prot_Q53GQ0 [extracellular] → 3(S)-hydroxy-docosa-7,10,13,16,19-all-cis-pentaenoyl-CoA [cytosol] + NADP+ [cytosol]
   Genes: HSD17B12

10. (arm) (arm_HMR_2491)
   3(S)-hydroxy-docosa-7,10,13,16,19-all-cis-pentaenoyl-CoA → pmet_HMR_2491  (cytosol)
   Genes: HACD3 or HIGD2A or HACD1 or HACD2

11. (No1) (HMR_2493No1)
   2-trans-7,10,13,16,19-all-cis-docosahexaenoyl-CoA [cytosol] + H+ [cytosol] + NADPH [cytosol] + 0.00162443 prot_Q9NZ01 [extracellular] → (7Z,10Z,13Z,16Z,19Z)-docosapentaenoyl-CoA [cytosol] + NADP+ [cytosol]
   Genes: TECR

12. (arm) (arm_HMR_2497)
   (7Z,10Z,13Z,16Z,19Z)-docosapentaenoyl-CoA + malonyl-CoA → pmet_HMR_2497  (cytosol)
   Genes: ELOVL5 or ELOVL1 or ELOVL4 or ELOVL7 or ELOVL6 or ELOVL2

13. (No1) (HMR_2499No1)
   3-oxo-tetracosa-9,12,15,18,21-all-cis-pentaenoyl-CoA [cytosol] + H+ [cytosol] + NADPH [cytosol] + 4.78927e-05 prot_Q53GQ0 [extracellular] → 3(S)-hydroxy-tetracosa-9,12,15,18,21-all-cis-pentaenoyl-CoA [cytosol] + NADP+ [cytosol]
   Genes: HSD17B12

14. (arm) (arm_HMR_2501)
   3(S)-hydroxy-tetracosa-9,12,15,18,21-all-cis-pentaenoyl-CoA → pmet_HMR_2501  (cytosol)
   Genes: HACD3 or HIGD2A or HACD1 or HACD2

15. (No1) (HMR_2503No1)
   2-trans-9,12,15,18,21-all-cis-tetracosahexaenoyl-CoA [cytosol] + H+ [cytosol] + NADPH [cytosol] + 0.00162443 prot_Q9NZ01 [extracellular] → (9Z,12Z,15Z,18Z,21Z)-tetracosapentaenoyl-CoA [cytosol] + NADP+ [cytosol]
   Genes: TECR

16. (arm) (arm_HMR_2505)
   (9Z,12Z,15Z,18Z,21Z)-tetracosapentaenoyl-CoA + H+ + NADH + O2 → pmet_HMR_2505  (cytosol)
   Genes: FADS2 or FADS1 or FADS3

17. (arm) (arm_HMR_2510)
   (6Z,9Z,12Z,15Z,18Z,21Z)-tetracosahexaenoyl-CoA + O2 → pmet_HMR_2510  (peroxisome)
   Genes: ACOX3 or ACOX1

18. (No1) (HMR_2511No1)
   delta2-THA-CoA [peroxisome] + H2O [peroxisome] + 1.52877e-07 prot_Q08426 [extracellular] → 3-hydroxy-THA-CoA [peroxisome]
   Genes: EHHADH

19. (arm) (arm_HMR_2512)
   3-hydroxy-THA-CoA + NAD+ → pmet_HMR_2512  (peroxisome)
   Genes: EHHADH or HSD17B4

20. (arm) (arm_HMR_2513)
   3-keto-THA-CoA + CoA → pmet_HMR_2513  (peroxisome)
   Genes: ACAA1 or MYO5B

21. (No1) (HMR_2516No1)
   3-oxo-docosa-10,13,16,19-all-cis-tetraenoyl-CoA [cytosol] + H+ [cytosol] + NADPH [cytosol] + 4.78927e-05 prot_Q53GQ0 [extracellular] → 3(S)-hydroxy-docosa-10,13,16,19-all-cis-tetraenoyl-CoA [cytosol] + NADP+ [cytosol]
   Genes: HSD17B12

22. (arm) (arm_HMR_2518)
   3(S)-hydroxy-docosa-10,13,16,19-all-cis-tetraenoyl-CoA → pmet_HMR_2518  (cytosol)
   Genes: HACD3 or HIGD2A or HACD1 or HACD2

23. (No1) (HMR_2520No1)
   H+ [cytosol] + NADPH [cytosol] + trans,cis,cis,cis,cis-2,10,13,16,19-docosapentaenoyl-CoA [cytosol] + 0.00162443 prot_Q9NZ01 [extracellular] → 10,13,16,19-docosatetraenoyl-CoA [cytosol] + NADP+ [cytosol]
   Genes: TECR

24. (arm) (arm_HMR_2522)
   10,13,16,19-docosatetraenoyl-CoA + malonyl-CoA → pmet_HMR_2522  (cytosol)
   Genes: ELOVL5 or ELOVL1 or ELOVL4 or ELOVL7 or ELOVL6 or ELOVL2

25. (No1) (HMR_2524No1)
   3-oxo-tetracosa-12,15,18,21-all-cis-tetraenoyl-CoA [cytosol] + H+ [cytosol] + NADPH [cytosol] + 4.78927e-05 prot_Q53GQ0 [extracellular] → 3(S)-hydroxy-tetracosa-12,15,18,21-all-cis-tetraenoyl-CoA [cytosol] + NADP+ [cytosol]
   Genes: HSD17B12

26. (arm) (arm_HMR_2526)
   3(S)-hydroxy-tetracosa-12,15,18,21-all-cis-tetraenoyl-CoA → pmet_HMR_2526  (cytosol)
   Genes: HACD3 or HIGD2A or HACD1 or HACD2

27. (No1) (HMR_2528No1)
   H+ [cytosol] + NADPH [cytosol] + trans,cis,cis,cis,cis-2,12,15,18,21-tetracosapentaenoyl-CoA [cytosol] + 0.00162443 prot_Q9NZ01 [extracellular] → 12,15,18,21-tetracosatetraenoyl-CoA [cytosol] + NADP+ [cytosol]
   Genes: TECR

28. (arm) (arm_HMR_2530)
   linolenoyl-CoA + malonyl-CoA → pmet_HMR_2530  (cytosol)
   Genes: ELOVL5 or ELOVL1 or ELOVL4 or ELOVL7 or ELOVL6 or ELOVL2

29. (No1) (HMR_2533No1)
   3-oxoeicosa-cis,cis,cis-11,14,17-trienoyl-CoA [cytosol] + H+ [cytosol] + NADPH [cytosol] + 4.78927e-05 prot_Q53GQ0 [extracellular] → (3S)-hydroxy-eicosa-cis,cis,cis-11,14,17-trienoyl-CoA [cytosol] + NADP+ [cytosol]
   Genes: HSD17B12

30. (arm) (arm_HMR_2535)
   (3S)-hydroxy-eicosa-cis,cis,cis-11,14,17-trienoyl-CoA → pmet_HMR_2535  (cytosol)
   Genes: HACD3 or HIGD2A or HACD1 or HACD2

31. (No1) (HMR_2537No1)
   H+ [cytosol] + NADPH [cytosol] + trans,cis,cis,cis-2,11,14,17-eicosatetraenoyl-CoA [cytosol] + 0.00162443 prot_Q9NZ01 [extracellular] → (11Z,14Z,17Z)-eicosatrienoyl-CoA [cytosol] + NADP+ [cytosol]
   Genes: TECR

32. (arm) (arm_HMR_2540)
   (11Z,14Z,17Z)-eicosatrienoyl-CoA + malonyl-CoA → pmet_HMR_2540  (cytosol)
   Genes: ELOVL5 or ELOVL1 or ELOVL4 or ELOVL7 or ELOVL6 or ELOVL2

33. (No1) (HMR_2541No1)
   3-oxo-docosa-13,16,19-all-cis-trienoyl-CoA [cytosol] + H+ [cytosol] + NADPH [cytosol] + 4.78927e-05 prot_Q53GQ0 [extracellular] → 3(S)-hydroxy-docosa-13,16,19-all-cis-trienoyl-CoA [cytosol] + NADP+ [cytosol]
   Genes: HSD17B12

34. (arm) (arm_HMR_2542)
   3(S)-hydroxy-docosa-13,16,19-all-cis-trienoyl-CoA → pmet_HMR_2542  (cytosol)
   Genes: HACD3 or HIGD2A or HACD1 or HACD2

35. (No1) (HMR_2543No1)
   H+ [cytosol] + NADPH [cytosol] + trans,cis,cis,cis-2,13,16,19-docosatetraenoyl-CoA [cytosol] + 0.00162443 prot_Q9NZ01 [extracellular] → 13,16,19-docosatrienoyl-CoA [cytosol] + NADP+ [cytosol]
   Genes: TECR